Terpenoid backbone biosynthesis - Sphingomonas sp. R1
KEGG pathway sprr00900
Organism: Sphingomonas sp. R1 (Prokaryotes > Bacteria > Alphaproteobacteria > Sphingomonas)
Genes are placed on KEGG's reference pathway by orthology. The organism may not use every step.
Only part of this genome's gene assignments is listed here.
Class: Metabolism > Metabolism of terpenoids and polyketides

Terpenoids, also known as isoprenoids, are a large class of natural products consisting of isoprene (C5) units. There are two biosynthetic pathways, the mevalonate pathway and the non-mevalonate pathway or the MEP/DOXP pathway, for the terpenoid building blocks: isopentenyl diphosphate (IPP) and dimethylallyl diphosphate (DMAPP). The action of prenyltransferases then generates higher-order building blocks: geranyl diphosphate (GPP), farsenyl diphosphate (FPP), and geranylgeranyl diphosphate (GGPP), which are the precursors of monoterpenoids (C10), sesquiterpenoids (C15), and diterpenoids (C20), respectively. Condensation of these building blocks gives rise to the precursors of sterols (C30) and carotenoids (C40). The MEP/DOXP pathway is absent in higher animals and fungi, but in green plants the MEP/DOXP and mevalonate pathways co-exist in separate cellular compartments. The MEP/DOXP pathway, operating in the plastids, is responsible for the formation of essential oil monoterpenes and linalyl acetate, some sesquiterpenes, diterpenes, and carotenoids and phytol. The mevalonate pathway, operating in the cytosol, gives rise to triterpenes, sterols, and most sesquiterpenes.

C5 isoprenoid biosynthesis, non-mevalonate pathway (module M00096, partly present):
1. D-Glyceraldehyde 3-phosphate + Pyruvate <=> 1-Deoxy-D-xylulose 5-phosphate. Pyruvate + D-Glyceraldehyde 3-phosphate <=> 1-Deoxy-D-xylulose 5-phosphate + CO2 (R05636, EC 2.2.1.7). Catalysed by 1-deoxy-D-xylulose-5-phosphate synthase: dxs (OIM94_17870).
2. 1-Deoxy-D-xylulose 5-phosphate => 2-C-Methyl-D-erythritol 4-phosphate. Reaction R05688.
3. 2-C-Methyl-D-erythritol 4-phosphate => 4-(Cytidine 5'-diphospho)-2-C-methyl-D-erythritol. Reaction R05633.
4. 4-(Cytidine 5'-diphospho)-2-C-methyl-D-erythritol => 2-Phospho-4-(cytidine 5'-diphospho)-2-C-methyl-D-erythritol. 4-(Cytidine 5'-diphospho)-2-C-methyl-D-erythritol + ATP <=> 2-Phospho-4-(cytidine 5'-diphospho)-2-C-methyl-D-erythritol + ADP (R05634, EC 2.7.1.148). Catalysed by 4-diphosphocytidyl-2-C-methyl-D-erythritol kinase: OIM94_04255.
5. 2-Phospho-4-(cytidine 5'-diphospho)-2-C-methyl-D-erythritol => 2-C-Methyl-D-erythritol 2,4-cyclodiphosphate. Reaction R05637.
6. 2-C-Methyl-D-erythritol 2,4-cyclodiphosphate => 1-Hydroxy-2-methyl-2-butenyl 4-diphosphate. 2-C-Methyl-D-erythritol 2,4-cyclodiphosphate + 2 Reduced ferredoxin <=> 1-Hydroxy-2-methyl-2-butenyl 4-diphosphate + H2O + 2 Oxidized ferredoxin (R08689, EC 1.17.7.1). Catalysed by (E)-4-hydroxy-3-methylbut-2-enyl-diphosphate synthase: ispG (OIM94_10270). Alternatively: 1-Hydroxy-2-methyl-2-butenyl 4-diphosphate + H2O + Oxidized flavodoxin <=> 2-C-Methyl-D-erythritol 2,4-cyclodiphosphate + Reduced flavodoxin (R10859, EC 1.17.7.3). Catalysed by (E)-4-hydroxy-3-methylbut-2-enyl-diphosphate synthase: ispG.
7. 1-Hydroxy-2-methyl-2-butenyl 4-diphosphate => Isopentenyl diphosphate. 1-Hydroxy-2-methyl-2-butenyl 4-diphosphate + 2 Reduced ferredoxin + 2 H+ <=> Isopentenyl diphosphate + 2 Oxidized ferredoxin + H2O (R05884, EC 1.17.7.4). Catalysed by 4-hydroxy-3-methylbut-2-en-1-yl diphosphate reductase: ispH (OIM94_08745).
8. Isopentenyl diphosphate <=> Dimethylallyl diphosphate. Reaction R01123.

Further reactions:
1-Hydroxy-2-methyl-2-butenyl 4-diphosphate => Dimethylallyl diphosphate. Dimethylallyl diphosphate + 2 Oxidized ferredoxin + H2O <=> 1-Hydroxy-2-methyl-2-butenyl 4-diphosphate + 2 Reduced ferredoxin + 2 H+ (R08210, EC 1.17.7.4). Catalysed by 4-hydroxy-3-methylbut-2-en-1-yl diphosphate reductase: ispH.
trans,trans-Farnesyl diphosphate => di-trans,poly-cis-Undecaprenyl diphosphate. trans,trans-Farnesyl diphosphate + 8 Isopentenyl diphosphate <=> di-trans,poly-cis-Undecaprenyl diphosphate + 8 Diphosphate (R06447, EC 2.5.1.31). Catalysed by undecaprenyl diphosphate synthase: uppS (OIM94_03440).
